Pathway: Pinene, camphor and geraniol degradation - Mycobacterium sp. VKM Ac-1817D
KEGG pathway myv00907
Organism: Mycobacterium sp. VKM Ac-1817D (Prokaryotes > Bacteria > Actinomycetota > Mycobacterium)
Projected from a reference pathway through KEGG orthologs, so not all of it need apply to this organism.
Class: Metabolism > Metabolism of terpenoids and polyketides

Reactions
  3-Hydroxy-3-(4-methylpent-3-en-1-yl)glutaryl-CoA => 7-Methyl-3-oxo-6-octenoyl-CoA. 3-Hydroxy-3-(4-methylpent-3-en-1-yl)glutaryl-CoA <=> 7-Methyl-3-oxo-6-octenoyl-CoA + Acetate (R08090, EC 4.1.3.4). Catalysed by hydroxymethylglutaryl-CoA lyase: G155_10120.
  7-Methyl-3-oxo-6-octenoyl-CoA => 5-Methylhex-4-enoyl-CoA. 7-Methyl-3-oxo-6-octenoyl-CoA + CoA <=> 5-Methylhex-4-enoyl-CoA + Acetyl-CoA (R08091, EC 2.3.1.16). Catalysed by acetyl-CoA acyltransferase: G155_23055, G155_01880, G155_12420, G155_20710, G155_22575, G155_13635, G155_20900.
  (2E)-5-Methylhexa-2,4-dienoyl-CoA => 3-Hydroxy-5-methylhex-4-enoyl-CoA. (2E)-5-Methylhexa-2,4-dienoyl-CoA + H2O <=> 3-Hydroxy-5-methylhex-4-enoyl-CoA (R08093, EC 4.2.1.17). Catalysed by enoyl-CoA hydratase: G155_22985, G155_20175, G155_14235, G155_11180; 3-hydroxyacyl-CoA dehydrogenase / enoyl-CoA hydratase / 3-hydroxybutyryl-CoA epimerase: G155_05695.
  3-Hydroxy-5-methylhex-4-enoyl-CoA => 5-Methyl-3-oxo-4-hexenoyl-CoA. 3-Hydroxy-5-methylhex-4-enoyl-CoA + NAD+ <=> 5-Methyl-3-oxo-4-hexenoyl-CoA + NADH + H+ (R08094, EC 1.1.1.35). Catalysed by 3-hydroxyacyl-CoA dehydrogenase: G155_00535; 3-hydroxyacyl-CoA dehydrogenase / enoyl-CoA hydratase / 3-hydroxybutyryl-CoA epimerase: G155_05695.
  5-Methyl-3-oxo-4-hexenoyl-CoA => 3-Methylcrotonyl-CoA. 5-Methyl-3-oxo-4-hexenoyl-CoA + CoA <=> 3-Methylcrotonyl-CoA + Acetyl-CoA (R08095, EC 2.3.1.16). Catalysed by acetyl-CoA acyltransferase: G155_23055, G155_01880, G155_12420, G155_20710, G155_22575, G155_13635, G155_20900.
  cis-2-Methyl-5-isopropylhexa-2,5-dienoyl-CoA => 3-Hydroxy-2,6-dimethyl-5-methylene-heptanoyl-CoA. cis-2-Methyl-5-isopropylhexa-2,5-dienoyl-CoA + H2O <=> 3-Hydroxy-2,6-dimethyl-5-methylene-heptanoyl-CoA (R06411, EC 4.2.1.17). Catalysed by enoyl-CoA hydratase: G155_22985, G155_20175, G155_14235, G155_11180; 3-hydroxyacyl-CoA dehydrogenase / enoyl-CoA hydratase / 3-hydroxybutyryl-CoA epimerase: G155_05695.
  trans-2-Methyl-5-isopropylhexa-2,5-dienoyl-CoA => 3-Hydroxy-2,6-dimethyl-5-methylene-heptanoyl-CoA. trans-2-Methyl-5-isopropylhexa-2,5-dienoyl-CoA + H2O <=> 3-Hydroxy-2,6-dimethyl-5-methylene-heptanoyl-CoA (R06412, EC 4.2.1.17). Catalysed by enoyl-CoA hydratase: G155_22985, G155_20175, G155_14235, G155_11180; 3-hydroxyacyl-CoA dehydrogenase / enoyl-CoA hydratase / 3-hydroxybutyryl-CoA epimerase: G155_05695.
  Links (R)-(+)-Citronellal and Citronellate. (R)-(+)-Citronellal + NAD+ + H2O <=> Citronellate + NADH + H+ (R08087, EC 1.2.1.-). Catalysed by citronellol/citronellal dehydrogenase: G155_09555, G155_20960.
  Links (S)-(-)-Citronellal and Citronellate. (S)-(-)-Citronellal + NAD+ + H2O <=> Citronellate + NADH + H+ (R08096, EC 1.2.1.-). Catalysed by citronellol/citronellal dehydrogenase: G155_09555, G155_20960.
  Links beta-Citronellol and (R)-(+)-Citronellal. beta-Citronellol + NAD+ <=> (R)-(+)-Citronellal + NADH + H+ (R10125, EC 1.1.1.-). Catalysed by citronellol/citronellal dehydrogenase: G155_09555, G155_20960.
  Links (-)-Citronellol and (S)-(-)-Citronellal. (-)-Citronellol + NAD+ <=> (S)-(-)-Citronellal + NADH + H+ (R10126, EC 1.1.1.-). Catalysed by citronellol/citronellal dehydrogenase: G155_09555, G155_20960.
